Terpenoid backbone biosynthesis in Bifidobacterium adolescentis L2 32
Subsystem of AGORA2 Bifidobacterium adolescentis L2 32, a genome-scale metabolic model of Bifidobacterium adolescentis L2 32, version 2.01. It holds 15 reactions and 13 genes.

- Glyceraldehyde 3-phosphate + H+ + Pyruvate → CO2 + 1-deoxy-D-xylulose 5-phosphate in the cytosol. 1-deoxy-D-xylulose 5-phosphate synthase (EC 4.1.3.37), encoded by 411481.5.851.peg.
- 1-deoxy-D-xylulose 5-phosphate + H+ + NADPH ⇌ 2-C-methyl-D-erythritol 4-phosphate + NADP+ in the cytosol. 1-deoxy-D-xylulose reductoisomerase, reversible (EC 1.1.1.267), encoded by BIFADO_RS09590 or WP_003810922.1.
- 2-C-methyl-D-erythritol 4-phosphate + CTP + H+ → 4-(cytidine 5-diphospho)-2-C-methyl-D-erythritol + Diphosphate in the cytosol. 2-C-methyl-D-erythritol 4-phosphate cytidylyltransferase (EC 2.7.7.60), encoded by BIFADO_RS03045 or WP_003807832.1.
- 4-(cytidine 5-diphospho)-2-C-methyl-D-erythritol + ATP → 2-phospho-4-(cytidine 5-diphospho)-2-C-methyl-D-erythritol + ADP + H+ in the cytosol. 4-(cytidine 5-diphospho)-2-C-methyl-D-erythritol kinase (EC 2.7.1.148), encoded by BIFADO_RS01570.
- 2-phospho-4-(cytidine 5-diphospho)-2-C-methyl-D-erythritol → 2-C-methyl-D-erythritol 2,4-cyclodiphosphate + CMP in the cytosol. 2-C-methyl-D-erythritol 2,4-cyclodiphosphate synthase (EC 4.6.1.12), encoded by BIFADO_RS06670 or WP_003809559.1.
- 2-C-methyl-D-erythritol 2,4-cyclodiphosphate + NADH → 1-hydroxy-2-methyl-2-(E)-butenyl 4-diphosphate + H2O + NAD+ in the cytosol. 2C-methyl-D-erythritol 2,4 cyclodiphosphate dehydratase (EC 1.17.7.1), encoded by BIFADO_RS09585.
- 1-hydroxy-2-methyl-2-(E)-butenyl 4-diphosphate + H+ + NADH → Dimethylallyl diphosphate + H2O + NAD+ in the cytosol. 1-hydroxy-2-methyl-2-(E)-butenyl 4-diphosphate reductase (dmpp) (EC 1.17.1.2), encoded by WP_033499716.1 or BIFADO_RS09105.
- 1-hydroxy-2-methyl-2-(E)-butenyl 4-diphosphate + H+ + NADPH ⇌ Dimethylallyl diphosphate + H2O + NADP+ in the cytosol. 4-hydroxy-3-methylbut-2-enyl diphosphate reductase (NADP), reversible (EC 1.17.1.2), encoded by BIFADO_RS09105 or WP_033499716.1.
- Dimethylallyl diphosphate + Leachianone G ⇌ Diphosphate + Sophoraflavanone G in the cytosol. dimethylallyl-diphosphate:leachianone-G 2-dimethylallyltransferase, encoded by BIFADO_RS08850.
- Dimethylallyl diphosphate + Naringenin ⇌ Flavaprenin + Diphosphate in the cytosol. dimethylallyl-diphosphate:naringenin 8-dimethylallyltransferase, encoded by BIFADO_RS03605.
- 1-hydroxy-2-methyl-2-(E)-butenyl 4-diphosphate + H+ + NADH → H2O + Isopentenyl diphosphate + NAD+ in the cytosol. 1-hydroxy-2-methyl-2-(E)-butenyl 4-diphosphate reductase (ipdp) (EC 1.17.1.2), encoded by WP_033499716.1 or BIFADO_RS09105.
- all-trans-Heptaprenyl diphosphate + Isopentenyl diphosphate → all-trans-Octaprenyl diphosphate + Diphosphate in the cytosol. all-trans-Heptaprenyltransferase (EC 2.5.1.90), no gene assigned.
- all-trans-Hexaprenyl diphosphate + Isopentenyl diphosphate → all-trans-Heptaprenyl diphosphate + Diphosphate in the cytosol. trans-hexaprenyltranstransferase (EC 2.5.1.30), no gene assigned.
- Farnesyl diphosphate + 3 Isopentenyl diphosphate → all-trans-Hexaprenyl diphosphate + 3 Diphosphate in the cytosol. Hexaprenyl-pyrophosphate-synthase (EC 2.5.1.83), no gene assigned.
- 1-hydroxy-2-methyl-2-(E)-butenyl 4-diphosphate + H+ + NADPH → H2O + Isopentenyl diphosphate + NADP+ in the cytosol. isopentenyl-diphosphateNAD(P)+ oxidoreductase (EC 1.17.1.2), encoded by BIFADO_RS09105 or WP_033499716.1.